AGORA2 Bacillus cereus VD048: Caffeine metabolism
Organism: Bacillus cereus VD048
4 reactions and 1 gene.

reaction | equation | compartment | EC | gene rule | PMID
17DMXOR: 1,7-dimethylxanthine:oxygen oxidoreductase | H2O + O2 + Paraxanthine → 1,7-Dimethyluric acid + Hydrogen peroxide | cytosol | - | WP_002014307.1 | -
1MXOR: 1-methylxanthine:oxygen oxidoreductase | 1-Methylxanthine + H2O + O2 → 1-Methyluric acid + Hydrogen peroxide | cytosol | - | WP_002014307.1 | -
37DMXOR: 3,7-dimethylxanthine:oxygen oxidoreductase | 3,7-Dimethylxanthine + H2O + O2 → 3,7-Dimethyluric acid + Hydrogen peroxide | cytosol | - | WP_002014307.1 | -
MXOR: 7-methylxanthine:oxygen oxidoreductase | 7-Methylxanthine + H2O + O2 → 7-Methyluric acid + Hydrogen peroxide | cytosol | - | WP_002014307.1 | -